BiGGr 562_34018: Glutamate metabolism
Organism: Escherichia coli (genome 562.34018)
4 reactions and 5 genes.
The model file names no subsystems; reactions are grouped by the subsystem or pathway that their identifiers have in BiGG, VMH, KEGG or MetaCyc, so a group may be only a fragment of its pathway.

1. glutaminase, EC 1.4.1.13, 1.4.7.1, 3.5.1.2
   L-glutamine + H2O -> L-glutamate(1-) + ammonium  (periplasm)
   Genes: NCNIDKKO_05218

2. Glutamate Decarboxylase, EC 4.1.1.15
   L-glutamate(1-) + hydron -> gamma-aminobutyric acid + CO2  (cytosol)
   Genes: NCNIDKKO_00222 or NCNIDKKO_00222

3. glutamate synthase (NADPH), EC 1.4.1.13
   2-oxoglutarate(2-) + L-glutamine + hydron + NADPH(4-) -> 2 L-glutamate(1-) + NADP(3-)  (cytosol)
   Genes: NCNIDKKO_00601 and NCNIDKKO_00604

4. glutamine synthetase, EC 6.3.1.2
   ATP(4-) + L-glutamate(1-) + ammonium -> ADP(3-) + L-glutamine + hydron + phosphate  (cytosol)
   Genes: NCNIDKKO_05719